Prochlorococcus marinus subsp. pastoris str. CCMP1986 SEED model (ModelSEED/ProjectNotebooks): Menaquinone and Phylloquinone Biosynthesis
Organism: Prochlorococcus marinus subsp. pastoris str. CCMP1986
6 reactions and 6 genes.

reaction | equation | compartment | EC | gene rule | PMID
2-succinyl-5-enolpyruvyl-6-hydroxy-3-cyclohexene-1-carboxylate | 2-Oxoglutarate + H+ + Isochorismate → CO2 + 2-Succinyl-5-enolpyruvyl-6-hydroxy-3-cyclohexene-1-carboxylate | cytosol | 2.2.1.9 | peg.604 | -
rxn04673 | 1-4-Dihydroxy-2-naphthoate + Phytyl diphosphate → CO2 + PPi + H+ + Demethylphylloquinone | cytosol | 2.5.1.- | peg.176 | -
rxn04674 | S-Adenosyl-L-methionine + Demethylphylloquinone → S-Adenosyl-homocysteine + H+ + Vitamin K1 | cytosol | 2.1.1.- | peg.413 | -
O-succinylbenzoate-CoA synthase | SHCHC → H2O + Succinylbenzoate | cytosol | 4.2.1.- | peg.175 | -
O-Succinylbenzoate:CoA ligase (AMP-forming) | ATP + CoA + H+ + Succinylbenzoate → PPi + AMP + Succinylbenzoyl-CoA | cytosol | 6.2.1.26 | peg.174 | -
rxn05024 | H+ + Succinylbenzoyl-CoA → H2O + 1,4-Dihydroxy-2-naphthoyl-CoA | cytosol | 4.1.3.36 | peg.605 | -

Genes: peg.604, peg.605, peg.176, peg.174, peg.413, peg.175